Organism: Mus musculus
Category: Metabolite Pathway / Metabolic

Reactions among these elements:
1. Dihydroxyacetone phosphate + NADH => Glycerol 3-phosphate + NAD; catalyst: Glycerol-3-phosphate dehydrogenase [NAD(+)], cytoplasmic (Gpd1)
2. Nervonoyl-CoA + Glycerol 3-phosphate => Coenzyme A + LysoPA(24:1(15Z)/0:0); catalyst: Glycerol-3-phosphate acyltransferase (Gpam)
3. LysoPA(24:1(15Z)/0:0) + α-Linolenoyl-CoA => Coenzyme A + PA(24:1(15Z)/18:3(9Z,12Z,15Z)); catalyst: 1-Acyl-sn-glycerol-3-phosphate acyltransferase
4. PA(24:1(15Z)/18:3(9Z,12Z,15Z)) + Water => DG(24:1(15Z)/18:3(9Z,12Z,15Z)/0:0) + Phosphate; catalyst: Phosphatidate phosphatase
5. DG(24:1(15Z)/18:3(9Z,12Z,15Z)/0:0) + γ-Linolenoyl-CoA => TG(24:1(15Z)/18:3(9Z,12Z,15Z)/18:3(6Z,9Z,12Z)) + Coenzyme A; catalyst: Diacylglycerol O-acyltransferase

Proteins:
Glycerol-3-phosphate dehydrogenase [NAD(+)], cytoplasmic (Gpd1, P13707); Glycerol-3-phosphate dehydrogenase [NAD(+)], cytoplasmic (Gpd1, Q5DTS5); Glycerol-3-phosphate acyltransferase; 1-acyl-sn-glycerol-3-phosphate acyltransferase

Genes in the diagram:
Gpam, Agpat1, Lpin1, Dgat1

Metabolites:
Coenzyme A; DG(24:1(15Z)/18:3(9Z,12Z,15Z)/0:0); Dihydroxyacetone phosphate; Glycerol 3-phosphate; Hydrogen Ion; LysoPA(24:1(15Z)/0:0); NAD; NADH; Nervonoyl-CoA; PA(24:1(15Z)/18:3(9Z,12Z,15Z)); Phosphate; TG(24:1(15Z)/18:3(9Z,12Z,15Z)/18:3(6Z,9Z,12Z)); Water; α-Linolenoyl-CoA; γ-Linolenoyl-CoA

Description:
A triglyceride (TG, triacylglycerol, TAG, or triacylglyceride) is an ester derived from glycerol and three fatty acids. Triglycerides are the main constituents of body fat in humans and other animals, as well as vegetable fat. They are also present in the blood to enable the bidirectional transference of adipose fat and blood glucose from the liver, and are a major component of human skin oils. (Wikipedia) De novo biosynthesis of triglycerides is also known as the phosphatidic acid pathway, and it is mainly associated with the liver and adipose tissue. All membrane-localized enzymes are coloured dark green in the image. First, dihydroxyacetone phosphate (or glycerone phosphate) from glycolysis is used by the cytosolic enzyme glycerol-3-phosphate dehydrogenase [NAD(+)] to synthesize sn-glycerol 3-phosphate. Second, the mitochondrial outer membrane enzyme glycerol-3-phosphate acyltransferase esterifies an acyl-group to the sn-1 position of sn-glycerol 3-phosphate to form 1-acyl-sn-glycerol 3-phosphate (lysophosphatidic acid or LPA). The next three steps are localized to the endoplasmic reticulum membrane. The enzyme 1-acyl-sn-glycerol-3-phosphate acyltransferase converts LPA into phosphatidic acid (1,2-diacyl-sn-glycerol 3-phosphate) by esterifying an acyl-group to the sn-2 position of the glycerol backbone. Next, magnesium-dependent phosphatidate phosphatase catalyzes the conversion of phosphatidic acid into diacylglycerol. Last, the enzyme diacylglycerol O-acyltransferase synthesizes triacylglycerol from diacylglycerol and a fatty acyl-CoA.

References:
PMID 3027100, PMID 3755721, PMID 3015943, PMID 1721057, PMID 16682971, PMID 16141072, PMID 9299423, PMID 14656967, PMID 15367102, PMID 11792863, PMID 11138012, PMID 9789033

Pathway: De Novo Triacylglycerol Biosynthesis TG(24:1(15Z)/18:3(9Z,12Z,15Z)/18:3(6Z,9Z,12Z)) (SMP0137385)